Path2Models BMID000000141219: Glutathione metabolism
Organism: Staphylococcus aureus (strain Mu3 / ATCC 700698)
9 reactions and 7 genes.
The model assigns no subsystems; reactions are grouped by the KEGG pathway of their KEGG reaction, so a group may be only a fragment of its pathway. Arrows are two-way because the pipeline did not curate directions.

1. 6-phospho-D-gluconate:NADP+ 2-oxidoreductase (decarboxylating), EC 1.1.1.-, 1.1.1.44
   CO(2) + D-ribulose 5-phosphate(2-) + NADPH <=> 6-phosphonatooxy-D-gluconate + NADP(+)  (intracellular)
   Genes: SAHV_1499

2. D-glucose-6-phosphate:NADP+ 1-oxidoreductase, EC 1.1.1.49
   H(+) + 6-O-phosphono-D-glucono-1,5-lactone + NADPH <=> NADP(+) + beta-D-glucose 6-phosphate(2-)  (intracellular)
   Genes: SAHV_1493

3. Isocitrate:NADP+ oxidoreductase (decarboxylating), EC 1.1.1.42
   CO(2) + 2-oxoglutarate + NADPH <=> NADP(+) + isocitrate(3-)  (intracellular)
   Genes: SAHV_1680

4. (5-Glutamyl)-peptide:amino-acid 5-glutamyltransferase, EC 2.3.2.2
   H2O + R-S-Glutathione <=> H(+) + R-S-Cysteinylglycine + L-glutamate  (intracellular)
   Genes: SAHV_0208

5. R04951, EC 3.4.11.1, 3.4.11.2, 3.4.11.23, 3.4.13.-
   H2O + R-S-Cysteinylglycine <=> S-alkyl-L-cysteine + glycine  (intracellular)
   Genes: SAHV_0937

6. L-cysteinylglycine dipeptidase, EC 3.4.11.1, 3.4.11.2, 3.4.11.23, 3.4.13.-, 3.4.13.18, 3.4.13.3
   H2O + L-cysteinylglycine <=> glycine + L-cysteine zwitterion  (intracellular)
   Genes: SAHV_0937

7. glutathione gamma-glutamylaminopeptidase, EC 2.3.2.2, 3.4.11.4, 3.4.19.13
   H2O + glutathione <=> L-cysteinylglycine + L-glutamate  (intracellular)
   Genes: SAHV_0208

8. glutathione:L-amino-acid 5-glutamyltransferase, EC 2.3.2.2
   H(+) + an L-amino acid + glutathione <=> 5-L-glutamyl amino acid + L-cysteinylglycine  (intracellular)
   Genes: SAHV_0208

9. glutathione:hydrogen-peroxide oxidoreductase, EC 1.11.1.9
   hydrogen peroxide + 2 glutathione <=> glutathione disulfide(2-) + 2 H2O  (intracellular)
   Genes: SAHV_1295 or SAHV_2605